Reactions with no subsystem in Komagataella phaffii GS115 (part 55 of 129)
Subsystem of modelPP_Amylase (edkerk/pcSecYeastSpecies), a genome-scale metabolic model of Komagataella phaffii GS115. It holds 18092 reactions and 849 genes.

9149. PAS chr1-4 0490 GPImisfoldII (PAS_chr1-4_0490_ERAD5B)
   PAS_chr1-4_0490_misf_G3 -> PAS_chr1-4_0490_misf_G4  (endoplasmic reticulum)

9150. PAS_chr1-4_0490_Survaliancecplx formation of misfoled protein_Yos9p_Hrd3p_Hrd1p_Usa1p_Der1p (PAS_chr1-4_0490_ERADL_sec_Ubc6p_Ubc7p_Yos9p_Hrd1p_Hrd3p_Der1p_Usa1p_complex)
   PAS_chr1-4_0490_misf_G4 -> PAS_chr1-4_0490_misf_G5  (endoplasmic reticulum)

9151. PAS_chr1-4_0490_cycle_accumulation
   PAS_chr1-4_0490_misf -> PAS_chr1-4_0490_misf2  (endoplasmic reticulum)

9152. PAS chr1-4 0490 cycle accumulation sec acc kar2p complex (PAS_chr1-4_0490_cycle_accumulation_sec_acc_Kar2p_complex)
   30 ATP + 30 H2O + PAS_chr1-4_0490_misf2 -> 30 ADP + 30 Phosphate + 30 H+ + PAS_chr1-4_0490_misfolding_acc  (endoplasmic reticulum)

9153. PAS chr1-4 0490 ERAD sec Dsk2p Rad23p Uba1p complex (PAS_chr1-4_0490_ERAD7C_sec_Dsk2p_Rad23p_Uba1p_complex)
   PAS_chr1-4_0490_misf_G6 -> PAS_chr1-4_0490_misfolding  (cytoplasm)

9154. PAS_chr1-4_0490_degradation_misfolding_c
   PAS_chr1-4_0490_misfolding -> PAS_chr1-4_0490_subunit  (cytoplasm)

9155. r_PAS_chr1-4_0490_subunit_degradation
   126 H2O + 126 ATP + PAS_chr1-4_0490_subunit -> 126 H+ + 126 Phosphate + L-Glutamine + 19 L-Glutamate + 126 ADP + 2 L-Methionine + 11 L-Serine + 15 L-Alanine + 8 L-Aspartate + 11 Glycine + 3 L-Asparagine + 2 L-Phenylalanine + 5 L-Lysine + 2 L-Threonine + 7 L-Leucine + 5 L-Valine + 3 L-Proline + 4 L-Isoleucine  (cytoplasm)

9156. PAS_chr1-4_0490_s_COPII_normal_ERGL1A_sec_Sec12p_Sar1p_Sec23p_Sec24p_Erv29p_Bet1p_Bos1p_complex Pre budding complex forming for soluble proteins (PAS_chr1-4_0490_COPII_normal_ERGL1A_sec_Sec12p_Sar1p_Sec23p_Sec24p_Erv29p_Bet1p_Bos1p_complex)
   H2O + GTP + PAS_chr1-4_0490 -> Phosphate + H+ + GDP + PAS_chr1-4_0490_COP_coated  (endoplasmic reticulum)

9157. PAS_chr1-4_0490_s_COPII_normal_ERGL1A_sec_Sec12p_Sar1p_Shl23p_Lst1p_Erv29p_Bet1p_Bos1p_complex Pre budding complex forming for soluble proteins (PAS_chr1-4_0490_COPII_normal_ERGL1A_sec_Sec12p_Sar1p_Shl23p_Lst1p_Erv29p_Bet1p_Bos1p_complex)
   H2O + GTP + PAS_chr1-4_0490 -> Phosphate + H+ + GDP + PAS_chr1-4_0490_COP_coated  (endoplasmic reticulum)

9158. PAS_chr1-4_0490 Mature (PAS_chr1-4_0490_Mature)
   PAS_chr1-4_0490 -> PAS_chr1-4_0490_mature  (Golgi)

9159. PAS_chr1-4_0493 folding into n (PAS_chr1-4_0493_folding_n)
   PAS_chr1-4_0493_peptide -> PAS_chr1-4_0493_folding  (nucleus)

9160. PAS_chr1-4_0493 Misfolding (PAS_chr1-4_0493_misfold_n)
   PAS_chr1-4_0493_folding -> PAS_chr1-4_0493_misfolding  (nucleus)

9161. PAS_chr1-4_0493 Misfolding (PAS_chr1-4_0493_degradation_misfolding_n)
   PAS_chr1-4_0493_misfolding -> PAS_chr1-4_0493_subunit  (nucleus)

9162. PAS_chr1-4_0539 folding into n (PAS_chr1-4_0539_folding_n)
   PAS_chr1-4_0539_peptide -> PAS_chr1-4_0539_folding  (nucleus)

9163. PAS_chr1-4_0539 Misfolding (PAS_chr1-4_0539_misfold_n)
   PAS_chr1-4_0539_folding -> PAS_chr1-4_0539_misfolding  (nucleus)

9164. PAS_chr1-4_0539 Misfolding (PAS_chr1-4_0539_degradation_misfolding_n)
   PAS_chr1-4_0539_misfolding -> PAS_chr1-4_0539_subunit  (nucleus)

9165. PAS_chr1-4_0592 folding into n (PAS_chr1-4_0592_folding_n)
   PAS_chr1-4_0592_peptide -> PAS_chr1-4_0592_folding  (nucleus)

9166. PAS_chr1-4_0592 Misfolding (PAS_chr1-4_0592_misfold_n)
   PAS_chr1-4_0592_folding -> PAS_chr1-4_0592_misfolding  (nucleus)

9167. PAS_chr1-4_0592 Misfolding (PAS_chr1-4_0592_degradation_misfolding_n)
   PAS_chr1-4_0592_misfolding -> PAS_chr1-4_0592_subunit  (nucleus)

9168. PAS_chr1-4_0640 folding into n (PAS_chr1-4_0640_folding_n)
   PAS_chr1-4_0640_peptide -> PAS_chr1-4_0640_folding  (nucleus)

9169. PAS_chr1-4_0640 Misfolding (PAS_chr1-4_0640_misfold_n)
   PAS_chr1-4_0640_folding -> PAS_chr1-4_0640_misfolding  (nucleus)

9170. PAS_chr1-4_0640 Misfolding (PAS_chr1-4_0640_degradation_misfolding_n)
   PAS_chr1-4_0640_misfolding -> PAS_chr1-4_0640_subunit  (nucleus)

9171. PAS_chr1-4_0642 folding into n (PAS_chr1-4_0642_folding_n)
   PAS_chr1-4_0642_peptide -> PAS_chr1-4_0642_folding  (nucleus)

9172. PAS_chr1-4_0642 Misfolding (PAS_chr1-4_0642_misfold_n)
   PAS_chr1-4_0642_folding -> PAS_chr1-4_0642_misfolding  (nucleus)

9173. PAS_chr1-4_0642 Misfolding (PAS_chr1-4_0642_degradation_misfolding_n)
   PAS_chr1-4_0642_misfolding -> PAS_chr1-4_0642_subunit  (nucleus)

9174. PAS_chr1-4_0664 folding into n (PAS_chr1-4_0664_folding_n)
   PAS_chr1-4_0664_peptide -> PAS_chr1-4_0664_folding  (nucleus)

9175. PAS_chr1-4_0664 Misfolding (PAS_chr1-4_0664_misfold_n)
   PAS_chr1-4_0664_folding -> PAS_chr1-4_0664_misfolding  (nucleus)

9176. PAS_chr1-4_0664 Misfolding (PAS_chr1-4_0664_degradation_misfolding_n)
   PAS_chr1-4_0664_misfolding -> PAS_chr1-4_0664_subunit  (nucleus)

9177. PAS_chr2-1_0030 folding into n (PAS_chr2-1_0030_folding_n)
   PAS_chr2-1_0030_peptide -> PAS_chr2-1_0030_folding  (nucleus)

9178. PAS_chr2-1_0030 Misfolding (PAS_chr2-1_0030_misfold_n)
   PAS_chr2-1_0030_folding -> PAS_chr2-1_0030_misfolding  (nucleus)

9179. PAS_chr2-1_0030 Misfolding (PAS_chr2-1_0030_degradation_misfolding_n)
   PAS_chr2-1_0030_misfolding -> PAS_chr2-1_0030_subunit  (nucleus)

9180. PAS_chr2-1_0234 folding into n (PAS_chr2-1_0234_folding_n)
   PAS_chr2-1_0234_peptide -> PAS_chr2-1_0234_folding  (nucleus)

9181. PAS_chr2-1_0234 Misfolding (PAS_chr2-1_0234_misfold_n)
   PAS_chr2-1_0234_folding -> PAS_chr2-1_0234_misfolding  (nucleus)

9182. PAS_chr2-1_0234 Misfolding (PAS_chr2-1_0234_degradation_misfolding_n)
   PAS_chr2-1_0234_misfolding -> PAS_chr2-1_0234_subunit  (nucleus)

9183. PAS_chr2-1_0245 folding into n (PAS_chr2-1_0245_folding_n)
   PAS_chr2-1_0245_peptide -> PAS_chr2-1_0245_folding  (nucleus)

9184. PAS_chr2-1_0245 Misfolding (PAS_chr2-1_0245_misfold_n)
   PAS_chr2-1_0245_folding -> PAS_chr2-1_0245_misfolding  (nucleus)

9185. PAS_chr2-1_0245 Misfolding (PAS_chr2-1_0245_degradation_misfolding_n)
   PAS_chr2-1_0245_misfolding -> PAS_chr2-1_0245_subunit  (nucleus)

9186. PAS_chr2-1_0378 folding into n (PAS_chr2-1_0378_folding_n)
   PAS_chr2-1_0378_peptide -> PAS_chr2-1_0378_folding  (nucleus)

9187. PAS_chr2-1_0378 Misfolding (PAS_chr2-1_0378_misfold_n)
   PAS_chr2-1_0378_folding -> PAS_chr2-1_0378_misfolding  (nucleus)

9188. PAS_chr2-1_0378 Misfolding (PAS_chr2-1_0378_degradation_misfolding_n)
   PAS_chr2-1_0378_misfolding -> PAS_chr2-1_0378_subunit  (nucleus)

9189. PAS_chr2-1_0481 folding into n (PAS_chr2-1_0481_folding_n)
   PAS_chr2-1_0481_peptide -> PAS_chr2-1_0481_folding  (nucleus)

9190. Mach_Ribosome_complex_formation
   PAS_chr3_1091_folding [cytoplasm] + PAS_chr1-4_0471_folding [cytoplasm] + PAS_chr4_0524_folding [cytoplasm] + PAS_chr1-4_0589_folding [cytoplasm] + PAS_chr1-3_0115_folding [cytoplasm] + PAS_chr4_0246_folding [cytoplasm] + PAS_chr3_0762_folding [cytoplasm] + PAS_FragD_0014_folding [cytoplasm] + PAS_chr4_0094_folding [cytoplasm] + PAS_chr4_0211_folding [cytoplasm] + PAS_chr1-1_0439_folding [cytoplasm] + PAS_chr1-4_0422_folding [cytoplasm] + PAS_FragD_0013_folding [cytoplasm] + PAS_chr2-1_0584_folding [cytoplasm] + PAS_chr3_1200_folding [cytoplasm] + PAS_chr4_0456_folding [cytoplasm] + PAS_chr2-1_0481_folding [nucleus] + PAS_chr1-4_0491_folding [cytoplasm] + PAS_chr4_0414_folding [cytoplasm] + PAS_chr2-1_0779_folding [cytoplasm] + PAS_chr2-1_0783_folding [cytoplasm] + PAS_chr1-4_0353_folding [cytoplasm] + PAS_chr2-2_0257_folding [cytoplasm] + PAS_chr3_0596_folding [cytoplasm] + PAS_chr1-1_0076_folding [cytoplasm] + PAS_chr2-1_0482_folding [cytoplasm] + PAS_chr4_0348_folding [cytoplasm] + PAS_chr4_0292_folding [cytoplasm] + PAS_chr2-2_0326_folding [cytoplasm] + PAS_chr2-1_0362_folding [cytoplasm] + PAS_chr2-1_0634_folding [cytoplasm] + PAS_chr1-1_0283_folding [cytoplasm] + PAS_chr1-4_0235_folding [cytoplasm] + PAS_chr1-4_0504_folding [cytoplasm] + PAS_chr3_0290_folding [vacuolar membrane] + PAS_chr3_0722_folding [nucleus] + PAS_chr1-4_0063_folding [cytoplasm] + PAS_chr1-1_0183_folding [cytoplasm] + PAS_chr1-1_0219_folding [cytoplasm] + PAS_chr4_0107_folding [cytoplasm] + PAS_chr4_0139_folding [cytoplasm] + PAS_chr1-3_0034_folding [cytoplasm] + PAS_chr1-1_0345_folding [cytoplasm] + PAS_chr4_0131_folding [cytoplasm] + PAS_chr2-2_0229_folding [cytoplasm] + PAS_chr2-1_0022_folding [cytoplasm] + PAS_chr1-1_0216_folding [cytoplasm] + PAS_chr1-1_0382_folding [cytoplasm] + PAS_chr1-1_0236_folding [cytoplasm] + PAS_chr2-2_0054_folding [cytoplasm] + PAS_chr4_0669_folding [cytoplasm] + PAS_chr1-1_0189_folding [cytoplasm] + PAS_chr4_0413_folding [cytoplasm] + PAS_c131_0011_folding [cytoplasm] + PAS_chr2-1_0658_folding [cytoplasm] + PAS_chr4_0208_folding [cytoplasm] + PAS_chr2-2_0109_folding [cytoplasm] + PAS_chr1-4_0352_folding [cytoplasm] + PAS_chr3_0091_folding [cytoplasm] + PAS_chr3_0054_folding [cytoplasm] + PAS_chr1-4_0680_folding [cytoplasm] + PAS_chr4_0041_folding [cytoplasm] + PAS_chr1-3_0300_folding [cytoplasm] + PAS_chr2-1_0086_folding [cytoplasm] + PAS_chr4_0814_folding [cytoplasm] + PAS_chr4_0267_folding [cytoplasm] + AT250_GQ_6800282_folding [cytoplasm] + PAS_chr2-1_0728_folding [cytoplasm] + PAS_chr4_0374_folding [cytoplasm] + PAS_chr2-1_0087_folding [cytoplasm] + PAS_chr4_0180_folding [cytoplasm] + PAS_chr3_1057_folding [cytoplasm] + PAS_chr1-4_0275_folding [cytoplasm] + PAS_chr1-4_0239_folding [cytoplasm] + PAS_chr1-1_0302_folding [cytoplasm] + PAS_FragB_0036_folding [cytoplasm] + PAS_chr1-1_0337_folding [cytoplasm] + PAS_chr1-4_0412_folding [cytoplasm] + PAS_chr2-1_0483_folding [cytoplasm] + PAS_chr2-1_0486_folding [cytoplasm] + AT250_GQ_6804763_folding [cytoplasm] + PAS_chr3_0194_folding [cytoplasm] + PAS_chr3_0335_folding [cytoplasm] + PAS_chr1-3_0068_folding [cytoplasm] + PAS_chr4_0412_folding [cytoplasm] + PAS_chr4_0982_folding [cytoplasm] + PAS_chr1-4_0490_folding [cytoplasm] -> Mach_Ribosome_complex [cytoplasm]

9191. PAS_chr2-1_0481 Misfolding (PAS_chr2-1_0481_misfold_n)
   PAS_chr2-1_0481_folding -> PAS_chr2-1_0481_misfolding  (nucleus)

9192. PAS_chr2-1_0481 Misfolding (PAS_chr2-1_0481_degradation_misfolding_n)
   PAS_chr2-1_0481_misfolding -> PAS_chr2-1_0481_subunit  (nucleus)

9193. PAS_chr2-1_0592 folding into n (PAS_chr2-1_0592_folding_n)
   PAS_chr2-1_0592_peptide -> PAS_chr2-1_0592_folding  (nucleus)

9194. PAS_chr2-1_0592 Misfolding (PAS_chr2-1_0592_misfold_n)
   PAS_chr2-1_0592_folding -> PAS_chr2-1_0592_misfolding  (nucleus)

9195. PAS_chr2-1_0592 Misfolding (PAS_chr2-1_0592_degradation_misfolding_n)
   PAS_chr2-1_0592_misfolding -> PAS_chr2-1_0592_subunit  (nucleus)

9196. PAS_chr2-1_0606 folding into n (PAS_chr2-1_0606_folding_n)
   PAS_chr2-1_0606_peptide -> PAS_chr2-1_0606_folding  (nucleus)

9197. PAS_chr2-1_0606 Misfolding (PAS_chr2-1_0606_misfold_n)
   PAS_chr2-1_0606_folding -> PAS_chr2-1_0606_misfolding  (nucleus)

9198. PAS_chr2-1_0606 Misfolding (PAS_chr2-1_0606_degradation_misfolding_n)
   PAS_chr2-1_0606_misfolding -> PAS_chr2-1_0606_subunit  (nucleus)

9199. PAS_chr2-1_0655 folding into n (PAS_chr2-1_0655_folding_n)
   PAS_chr2-1_0655_peptide -> PAS_chr2-1_0655_folding  (nucleus)

9200. PAS_chr2-1_0655 Misfolding (PAS_chr2-1_0655_misfold_n)
   PAS_chr2-1_0655_folding -> PAS_chr2-1_0655_misfolding  (nucleus)

9201. PAS_chr2-1_0655 Misfolding (PAS_chr2-1_0655_degradation_misfolding_n)
   PAS_chr2-1_0655_misfolding -> PAS_chr2-1_0655_subunit  (nucleus)

9202. PAS_chr2-1_0680 folding into n (PAS_chr2-1_0680_folding_n)
   PAS_chr2-1_0680_peptide -> PAS_chr2-1_0680_folding  (nucleus)

9203. PAS_chr2-1_0680 Misfolding (PAS_chr2-1_0680_misfold_n)
   PAS_chr2-1_0680_folding -> PAS_chr2-1_0680_misfolding  (nucleus)

9204. PAS_chr2-1_0680 Misfolding (PAS_chr2-1_0680_degradation_misfolding_n)
   PAS_chr2-1_0680_misfolding -> PAS_chr2-1_0680_subunit  (nucleus)

9205. PAS_chr2-1_0709 folding into n (PAS_chr2-1_0709_folding_n)
   PAS_chr2-1_0709_peptide -> PAS_chr2-1_0709_folding  (nucleus)

9206. PAS_chr2-1_0709 Misfolding (PAS_chr2-1_0709_misfold_n)
   PAS_chr2-1_0709_folding -> PAS_chr2-1_0709_misfolding  (nucleus)

9207. PAS_chr2-1_0709 Misfolding (PAS_chr2-1_0709_degradation_misfolding_n)
   PAS_chr2-1_0709_misfolding -> PAS_chr2-1_0709_subunit  (nucleus)

9208. PAS_chr2-1_0725 folding into n (PAS_chr2-1_0725_folding_n)
   PAS_chr2-1_0725_peptide -> PAS_chr2-1_0725_folding  (nucleus)

9209. PAS_chr2-1_0725 Misfolding (PAS_chr2-1_0725_misfold_n)
   PAS_chr2-1_0725_folding -> PAS_chr2-1_0725_misfolding  (nucleus)

9210. PAS_chr2-1_0725 Misfolding (PAS_chr2-1_0725_degradation_misfolding_n)
   PAS_chr2-1_0725_misfolding -> PAS_chr2-1_0725_subunit  (nucleus)

9211. PAS_chr2-1_0781 folding into n (PAS_chr2-1_0781_folding_n)
   PAS_chr2-1_0781_peptide -> PAS_chr2-1_0781_folding  (nucleus)

9212. PAS_chr2-1_0781 Misfolding (PAS_chr2-1_0781_misfold_n)
   PAS_chr2-1_0781_folding -> PAS_chr2-1_0781_misfolding  (nucleus)

9213. PAS_chr2-1_0781 Misfolding (PAS_chr2-1_0781_degradation_misfolding_n)
   PAS_chr2-1_0781_misfolding -> PAS_chr2-1_0781_subunit  (nucleus)

9214. PAS_chr2-1_0861 folding into n (PAS_chr2-1_0861_folding_n)
   PAS_chr2-1_0861_peptide -> PAS_chr2-1_0861_folding  (nucleus)

9215. PAS_chr2-1_0861 Misfolding (PAS_chr2-1_0861_misfold_n)
   PAS_chr2-1_0861_folding -> PAS_chr2-1_0861_misfolding  (nucleus)

9216. PAS_chr2-1_0861 Misfolding (PAS_chr2-1_0861_degradation_misfolding_n)
   PAS_chr2-1_0861_misfolding -> PAS_chr2-1_0861_subunit  (nucleus)

9217. PAS_chr2-1_0863 folding into n (PAS_chr2-1_0863_folding_n)
   PAS_chr2-1_0863_peptide -> PAS_chr2-1_0863_folding  (nucleus)

9218. PAS_chr2-1_0863 Misfolding (PAS_chr2-1_0863_misfold_n)
   PAS_chr2-1_0863_folding -> PAS_chr2-1_0863_misfolding  (nucleus)

9219. PAS_chr2-1_0863 Misfolding (PAS_chr2-1_0863_degradation_misfolding_n)
   PAS_chr2-1_0863_misfolding -> PAS_chr2-1_0863_subunit  (nucleus)

9220. PAS_chr2-2_0045 folding into n (PAS_chr2-2_0045_folding_n)
   PAS_chr2-2_0045_peptide -> PAS_chr2-2_0045_folding  (nucleus)

9221. PAS_chr2-2_0045 Misfolding (PAS_chr2-2_0045_misfold_n)
   PAS_chr2-2_0045_folding -> PAS_chr2-2_0045_misfolding  (nucleus)

9222. PAS_chr2-2_0045 Misfolding (PAS_chr2-2_0045_degradation_misfolding_n)
   PAS_chr2-2_0045_misfolding -> PAS_chr2-2_0045_subunit  (nucleus)

9223. PAS_chr2-2_0055 folding into n (PAS_chr2-2_0055_folding_n)
   PAS_chr2-2_0055_peptide -> PAS_chr2-2_0055_folding  (nucleus)

9224. PAS_chr2-2_0055 Misfolding (PAS_chr2-2_0055_misfold_n)
   PAS_chr2-2_0055_folding -> PAS_chr2-2_0055_misfolding  (nucleus)

9225. PAS_chr2-2_0055 Misfolding (PAS_chr2-2_0055_degradation_misfolding_n)
   PAS_chr2-2_0055_misfolding -> PAS_chr2-2_0055_subunit  (nucleus)

9226. PAS_chr2-2_0099 folding into n (PAS_chr2-2_0099_folding_n)
   PAS_chr2-2_0099_peptide -> PAS_chr2-2_0099_folding  (nucleus)

9227. PAS_chr2-2_0099 Misfolding (PAS_chr2-2_0099_misfold_n)
   PAS_chr2-2_0099_folding -> PAS_chr2-2_0099_misfolding  (nucleus)

9228. PAS_chr2-2_0099 Misfolding (PAS_chr2-2_0099_degradation_misfolding_n)
   PAS_chr2-2_0099_misfolding -> PAS_chr2-2_0099_subunit  (nucleus)

9229. PAS_chr2-2_0129 folding into n (PAS_chr2-2_0129_folding_n)
   PAS_chr2-2_0129_peptide -> PAS_chr2-2_0129_folding  (nucleus)

9230. PAS_chr2-2_0129 Misfolding (PAS_chr2-2_0129_misfold_n)
   PAS_chr2-2_0129_folding -> PAS_chr2-2_0129_misfolding  (nucleus)

9231. PAS_chr2-2_0129 Misfolding (PAS_chr2-2_0129_degradation_misfolding_n)
   PAS_chr2-2_0129_misfolding -> PAS_chr2-2_0129_subunit  (nucleus)

9232. PAS_chr2-2_0130 folding into n (PAS_chr2-2_0130_folding_n)
   PAS_chr2-2_0130_peptide -> PAS_chr2-2_0130_folding  (nucleus)

9233. PAS_chr2-2_0130 Misfolding (PAS_chr2-2_0130_misfold_n)
   PAS_chr2-2_0130_folding -> PAS_chr2-2_0130_misfolding  (nucleus)

9234. PAS_chr2-2_0130 Misfolding (PAS_chr2-2_0130_degradation_misfolding_n)
   PAS_chr2-2_0130_misfolding -> PAS_chr2-2_0130_subunit  (nucleus)

9235. PAS_chr2-2_0196 folding into n (PAS_chr2-2_0196_folding_n)
   PAS_chr2-2_0196_peptide -> PAS_chr2-2_0196_folding  (nucleus)

9236. PAS_chr2-2_0196 Misfolding (PAS_chr2-2_0196_misfold_n)
   PAS_chr2-2_0196_folding -> PAS_chr2-2_0196_misfolding  (nucleus)

9237. PAS_chr2-2_0196 Misfolding (PAS_chr2-2_0196_degradation_misfolding_n)
   PAS_chr2-2_0196_misfolding -> PAS_chr2-2_0196_subunit  (nucleus)

9238. PAS_chr2-2_0242 folding into n (PAS_chr2-2_0242_folding_n)
   PAS_chr2-2_0242_peptide -> PAS_chr2-2_0242_folding  (nucleus)

9239. PAS_chr2-2_0242 Misfolding (PAS_chr2-2_0242_misfold_n)
   PAS_chr2-2_0242_folding -> PAS_chr2-2_0242_misfolding  (nucleus)

9240. PAS_chr2-2_0242 Misfolding (PAS_chr2-2_0242_degradation_misfolding_n)
   PAS_chr2-2_0242_misfolding -> PAS_chr2-2_0242_subunit  (nucleus)

9241. PAS_chr2-2_0379 folding into n (PAS_chr2-2_0379_folding_n)
   PAS_chr2-2_0379_peptide -> PAS_chr2-2_0379_folding  (nucleus)

9242. PAS_chr2-2_0379 Misfolding (PAS_chr2-2_0379_misfold_n)
   PAS_chr2-2_0379_folding -> PAS_chr2-2_0379_misfolding  (nucleus)

9243. PAS_chr2-2_0379 Misfolding (PAS_chr2-2_0379_degradation_misfolding_n)
   PAS_chr2-2_0379_misfolding -> PAS_chr2-2_0379_subunit  (nucleus)

9244. PAS_chr3_0065 folding into n (PAS_chr3_0065_folding_n)
   PAS_chr3_0065_peptide -> PAS_chr3_0065_folding  (nucleus)

9245. PAS_chr3_0065 Misfolding (PAS_chr3_0065_misfold_n)
   PAS_chr3_0065_folding -> PAS_chr3_0065_misfolding  (nucleus)

9246. PAS_chr3_0065 Misfolding (PAS_chr3_0065_degradation_misfolding_n)
   PAS_chr3_0065_misfolding -> PAS_chr3_0065_subunit  (nucleus)

9247. PAS_chr3_0094 folding into n (PAS_chr3_0094_folding_n)
   PAS_chr3_0094_peptide -> PAS_chr3_0094_folding  (nucleus)

9248. PAS_chr3_0094 Misfolding (PAS_chr3_0094_misfold_n)
   PAS_chr3_0094_folding -> PAS_chr3_0094_misfolding  (nucleus)

9249. PAS_chr3_0094 Misfolding (PAS_chr3_0094_degradation_misfolding_n)
   PAS_chr3_0094_misfolding -> PAS_chr3_0094_subunit  (nucleus)

9250. PAS_chr3_0110 folding into n (PAS_chr3_0110_folding_n)
   PAS_chr3_0110_peptide -> PAS_chr3_0110_folding  (nucleus)

9251. PAS_chr3_0110 Misfolding (PAS_chr3_0110_misfold_n)
   PAS_chr3_0110_folding -> PAS_chr3_0110_misfolding  (nucleus)

9252. PAS_chr3_0110 Misfolding (PAS_chr3_0110_degradation_misfolding_n)
   PAS_chr3_0110_misfolding -> PAS_chr3_0110_subunit  (nucleus)

9253. PAS_chr3_0131 folding into n (PAS_chr3_0131_folding_n)
   PAS_chr3_0131_peptide -> PAS_chr3_0131_folding  (nucleus)

9254. PAS_chr3_0131 Misfolding (PAS_chr3_0131_misfold_n)
   PAS_chr3_0131_folding -> PAS_chr3_0131_misfolding  (nucleus)

9255. PAS_chr3_0131 Misfolding (PAS_chr3_0131_degradation_misfolding_n)
   PAS_chr3_0131_misfolding -> PAS_chr3_0131_subunit  (nucleus)

9256. PAS_chr3_0160 folding into n (PAS_chr3_0160_folding_n)
   PAS_chr3_0160_peptide -> PAS_chr3_0160_folding  (nucleus)

9257. PAS_chr3_0160 Misfolding (PAS_chr3_0160_misfold_n)
   PAS_chr3_0160_folding -> PAS_chr3_0160_misfolding  (nucleus)

9258. PAS_chr3_0160 Misfolding (PAS_chr3_0160_degradation_misfolding_n)
   PAS_chr3_0160_misfolding -> PAS_chr3_0160_subunit  (nucleus)

9259. PAS_chr3_0207 folding into n (PAS_chr3_0207_folding_n)
   PAS_chr3_0207_peptide -> PAS_chr3_0207_folding  (nucleus)

9260. PAS_chr3_0207 Misfolding (PAS_chr3_0207_misfold_n)
   PAS_chr3_0207_folding -> PAS_chr3_0207_misfolding  (nucleus)

9261. PAS_chr3_0207 Misfolding (PAS_chr3_0207_degradation_misfolding_n)
   PAS_chr3_0207_misfolding -> PAS_chr3_0207_subunit  (nucleus)

9262. PAS_chr3_0212 folding into n (PAS_chr3_0212_folding_n)
   PAS_chr3_0212_peptide -> PAS_chr3_0212_folding  (nucleus)

9263. PAS_chr3_0212 Misfolding (PAS_chr3_0212_misfold_n)
   PAS_chr3_0212_folding -> PAS_chr3_0212_misfolding  (nucleus)

9264. PAS_chr3_0212 Misfolding (PAS_chr3_0212_degradation_misfolding_n)
   PAS_chr3_0212_misfolding -> PAS_chr3_0212_subunit  (nucleus)

9265. PAS_chr3_0240 folding into n (PAS_chr3_0240_folding_n)
   PAS_chr3_0240_peptide -> PAS_chr3_0240_folding  (nucleus)

9266. PAS_chr3_0240 Misfolding (PAS_chr3_0240_misfold_n)
   PAS_chr3_0240_folding -> PAS_chr3_0240_misfolding  (nucleus)

9267. PAS_chr3_0240 Misfolding (PAS_chr3_0240_degradation_misfolding_n)
   PAS_chr3_0240_misfolding -> PAS_chr3_0240_subunit  (nucleus)

9268. PAS_chr3_0268 folding into n (PAS_chr3_0268_folding_n)
   PAS_chr3_0268_peptide -> PAS_chr3_0268_folding  (nucleus)

9269. PAS_chr3_0268 Misfolding (PAS_chr3_0268_misfold_n)
   PAS_chr3_0268_folding -> PAS_chr3_0268_misfolding  (nucleus)

9270. PAS_chr3_0268 Misfolding (PAS_chr3_0268_degradation_misfolding_n)
   PAS_chr3_0268_misfolding -> PAS_chr3_0268_subunit  (nucleus)

9271. PAS_chr3_0290_degradation_misfolding_c
   PAS_chr3_0290_misfolding -> PAS_chr3_0290_subunit  (cytoplasm)

9272. r_PAS_chr3_0290_subunit_degradation
   340 H2O + 340 ATP + PAS_chr3_0290_subunit -> 340 H+ + 340 Phosphate + 7 L-Glutamine + 10 L-Glutamate + 340 ADP + 6 L-Methionine + 36 L-Serine + 14 L-Alanine + 9 L-Aspartate + 20 Glycine + 10 L-Asparagine + 20 L-Arginine + 2 L-Tryptophan + 13 L-Phenylalanine + 15 L-Lysine + 3 L-Tyrosine + 23 L-Threonine + 33 L-Leucine + 2 L-Histidine + 19 L-Valine + 12 L-Proline + 9 L-Isoleucine  (cytoplasm)

9273. PAS chr3 0290 OG M1 M8 GLNG Golgi N linked glycosylation I sec Och1p complex (PAS_chr3_0290_GLNG_Golgi_N_linked_glycosylation_I_sec_Och1p_complex)
   GDP-D-mannose + PAS_chr3_0290_OG_M1_M8 -> GDP + PAS_chr3_0290_OG_M1_M8_GNG_G1  (Golgi)

9274. PAS chr3 0290 OG M1 M8 GLNG Golgi N linked glycosylation II sec MPOLI complex (PAS_chr3_0290_GLNG_Golgi_N_linked_glycosylation_II_sec_MPOLI_complex)
   1.8 GDP-D-mannose + PAS_chr3_0290_OG_M1_M8_GNG_G1 -> 1.8 GDP + PAS_chr3_0290_OG_M1_M8_GNG_G2  (Golgi)

9275. PAS chr3 0290 OG M1 M8 GLNG Golgi N linked glycosylation III sec MPoLII complex (PAS_chr3_0290_GLNG_Golgi_N_linked_glycosylation_III_sec_MPoLII_complex)
   6 GDP-D-mannose + PAS_chr3_0290_OG_M1_M8_GNG_G2 -> 6 GDP + PAS_chr3_0290_OG_M1_M8_GNG_G3  (Golgi)

9276. PAS chr3 0290 OG M1 M8 GLNG Golgi N linked glycosylation II sec Mnn2pA complex (PAS_chr3_0290_GLNG_Golgi_N_linked_glycosylation_II_sec_Mnn2pA_complex)
   0.2 GDP-D-mannose + PAS_chr3_0290_OG_M1_M8_GNG_G3 -> 0.2 GDP + PAS_chr3_0290_OG_M1_M8_GNG_G4  (Golgi)

9277. PAS chr3 0290 OG M1 M8 GNG G4 GLOG Golgi O linked manosylation I sec KTR complex (PAS_chr3_0290_GLOG_Golgi_O_linked_manosylation_I_sec_KTR_complex)
   6 GDP-D-mannose + PAS_chr3_0290_OG_M1_M8_GNG_G4 -> 6 GDP + PAS_chr3_0290_OG_M1_M8_GNG_G4_GOG_G1  (Golgi)

9278. PAS_chr3_0290_OG_M1_M8_GNG_G4_GOG_G1 Mature (PAS_chr3_0290_Mature)
   PAS_chr3_0290_OG_M1_M8_GNG_G4_GOG_G1 -> PAS_chr3_0290_OG_M1_M8_GNG_G4_GOG_G1_mature  (Golgi)

9279. PAS chr3 0290 OG M1 M8 GLNG Golgi N linked glycosylation II sec Mnn2pB complex (PAS_chr3_0290_GLNG_Golgi_N_linked_glycosylation_II_sec_Mnn2pB_complex)
   0.2 GDP-D-mannose + PAS_chr3_0290_OG_M1_M8_GNG_G3 -> 0.2 GDP + PAS_chr3_0290_OG_M1_M8_GNG_G4  (Golgi)

9280. PAS chr3 0290 OG M1 M8 GLNG Golgi N linked glycosylation II sec Mnn2pC complex (PAS_chr3_0290_GLNG_Golgi_N_linked_glycosylation_II_sec_Mnn2pC_complex)
   0.2 GDP-D-mannose + PAS_chr3_0290_OG_M1_M8_GNG_G3 -> 0.2 GDP + PAS_chr3_0290_OG_M1_M8_GNG_G4  (Golgi)

9281. PAS_chr3_0344 folding into n (PAS_chr3_0344_folding_n)
   PAS_chr3_0344_peptide -> PAS_chr3_0344_folding  (nucleus)

9282. PAS_chr3_0344 Misfolding (PAS_chr3_0344_misfold_n)
   PAS_chr3_0344_folding -> PAS_chr3_0344_misfolding  (nucleus)

9283. PAS_chr3_0344 Misfolding (PAS_chr3_0344_degradation_misfolding_n)
   PAS_chr3_0344_misfolding -> PAS_chr3_0344_subunit  (nucleus)

9284. PAS_chr3_0573 folding into n (PAS_chr3_0573_folding_n)
   PAS_chr3_0573_peptide -> PAS_chr3_0573_folding  (nucleus)

9285. PAS_chr3_0573 Misfolding (PAS_chr3_0573_misfold_n)
   PAS_chr3_0573_folding -> PAS_chr3_0573_misfolding  (nucleus)

9286. PAS_chr3_0573 Misfolding (PAS_chr3_0573_degradation_misfolding_n)
   PAS_chr3_0573_misfolding -> PAS_chr3_0573_subunit  (nucleus)

9287. PAS_chr3_0681 folding into m (PAS_chr3_0681_folding_m)
   PAS_chr3_0681_peptide -> PAS_chr3_0681_folding  (mitochondrion)

9288. PAS_chr3_0681 Misfolding (PAS_chr3_0681_misfold_m)
   PAS_chr3_0681_folding -> PAS_chr3_0681_misfolding  (mitochondrion)

9289. PAS_chr3_0681 Misfolding (PAS_chr3_0681_degradation_misfolding_m)
   PAS_chr3_0681_misfolding -> PAS_chr3_0681_subunit  (mitochondrion)

9290. PAS_chr3_0683 folding into n (PAS_chr3_0683_folding_n)
   PAS_chr3_0683_peptide -> PAS_chr3_0683_folding  (nucleus)

9291. PAS_chr3_0683 Misfolding (PAS_chr3_0683_misfold_n)
   PAS_chr3_0683_folding -> PAS_chr3_0683_misfolding  (nucleus)

9292. PAS_chr3_0683 Misfolding (PAS_chr3_0683_degradation_misfolding_n)
   PAS_chr3_0683_misfolding -> PAS_chr3_0683_subunit  (nucleus)

9293. PAS_chr3_0684 folding into n (PAS_chr3_0684_folding_n)
   PAS_chr3_0684_peptide -> PAS_chr3_0684_folding  (nucleus)

9294. PAS_chr3_0684 Misfolding (PAS_chr3_0684_misfold_n)
   PAS_chr3_0684_folding -> PAS_chr3_0684_misfolding  (nucleus)

9295. PAS_chr3_0684 Misfolding (PAS_chr3_0684_degradation_misfolding_n)
   PAS_chr3_0684_misfolding -> PAS_chr3_0684_subunit  (nucleus)

9296. PAS_chr3_0722 folding into n (PAS_chr3_0722_folding_n)
   PAS_chr3_0722_peptide -> PAS_chr3_0722_folding  (nucleus)

9297. PAS_chr3_0722 Misfolding (PAS_chr3_0722_misfold_n)
   PAS_chr3_0722_folding -> PAS_chr3_0722_misfolding  (nucleus)

9298. PAS_chr3_0722 Misfolding (PAS_chr3_0722_degradation_misfolding_n)
   PAS_chr3_0722_misfolding -> PAS_chr3_0722_subunit  (nucleus)

9299. PAS_chr3_0738 folding into n (PAS_chr3_0738_folding_n)
   PAS_chr3_0738_peptide -> PAS_chr3_0738_folding  (nucleus)

9300. PAS_chr3_0738 Misfolding (PAS_chr3_0738_misfold_n)
   PAS_chr3_0738_folding -> PAS_chr3_0738_misfolding  (nucleus)

9301. PAS_chr3_0738 Misfolding (PAS_chr3_0738_degradation_misfolding_n)
   PAS_chr3_0738_misfolding -> PAS_chr3_0738_subunit  (nucleus)

9302. PAS_chr3_0757 folding into n (PAS_chr3_0757_folding_n)
   PAS_chr3_0757_peptide -> PAS_chr3_0757_folding  (nucleus)

9303. PAS_chr3_0757 Misfolding (PAS_chr3_0757_misfold_n)
   PAS_chr3_0757_folding -> PAS_chr3_0757_misfolding  (nucleus)

9304. PAS_chr3_0757 Misfolding (PAS_chr3_0757_degradation_misfolding_n)
   PAS_chr3_0757_misfolding -> PAS_chr3_0757_subunit  (nucleus)

9305. PAS_chr3_0782 folding into n (PAS_chr3_0782_folding_n)
   PAS_chr3_0782_peptide -> PAS_chr3_0782_folding  (nucleus)

9306. PAS_chr3_0782 Misfolding (PAS_chr3_0782_misfold_n)
   PAS_chr3_0782_folding -> PAS_chr3_0782_misfolding  (nucleus)

9307. PAS_chr3_0782 Misfolding (PAS_chr3_0782_degradation_misfolding_n)
   PAS_chr3_0782_misfolding -> PAS_chr3_0782_subunit  (nucleus)

9308. PAS_chr3_0785 folding into n (PAS_chr3_0785_folding_n)
   PAS_chr3_0785_peptide -> PAS_chr3_0785_folding  (nucleus)

9309. PAS_chr3_0785 Misfolding (PAS_chr3_0785_misfold_n)
   PAS_chr3_0785_folding -> PAS_chr3_0785_misfolding  (nucleus)

9310. PAS_chr3_0785 Misfolding (PAS_chr3_0785_degradation_misfolding_n)
   PAS_chr3_0785_misfolding -> PAS_chr3_0785_subunit  (nucleus)

9311. PAS_chr3_0818 folding into n (PAS_chr3_0818_folding_n)
   PAS_chr3_0818_peptide -> PAS_chr3_0818_folding  (nucleus)

9312. PAS_chr3_0818 Misfolding (PAS_chr3_0818_misfold_n)
   PAS_chr3_0818_folding -> PAS_chr3_0818_misfolding  (nucleus)

9313. PAS_chr3_0818 Misfolding (PAS_chr3_0818_degradation_misfolding_n)
   PAS_chr3_0818_misfolding -> PAS_chr3_0818_subunit  (nucleus)

9314. PAS_chr3_0846 folding into n (PAS_chr3_0846_folding_n)
   PAS_chr3_0846_peptide -> PAS_chr3_0846_folding  (nucleus)

9315. PAS_chr3_0846 Misfolding (PAS_chr3_0846_misfold_n)
   PAS_chr3_0846_folding -> PAS_chr3_0846_misfolding  (nucleus)

9316. PAS_chr3_0846 Misfolding (PAS_chr3_0846_degradation_misfolding_n)
   PAS_chr3_0846_misfolding -> PAS_chr3_0846_subunit  (nucleus)

9317. PAS_chr3_0903 folding into n (PAS_chr3_0903_folding_n)
   PAS_chr3_0903_peptide -> PAS_chr3_0903_folding  (nucleus)

9318. PAS_chr3_0903 Misfolding (PAS_chr3_0903_misfold_n)
   PAS_chr3_0903_folding -> PAS_chr3_0903_misfolding  (nucleus)

9319. PAS_chr3_0903 Misfolding (PAS_chr3_0903_degradation_misfolding_n)
   PAS_chr3_0903_misfolding -> PAS_chr3_0903_subunit  (nucleus)

9320. PAS_chr3_0991 folding into n (PAS_chr3_0991_folding_n)
   PAS_chr3_0991_peptide -> PAS_chr3_0991_folding  (nucleus)

9321. PAS_chr3_0991 Misfolding (PAS_chr3_0991_misfold_n)
   PAS_chr3_0991_folding -> PAS_chr3_0991_misfolding  (nucleus)

9322. PAS_chr3_0991 Misfolding (PAS_chr3_0991_degradation_misfolding_n)
   PAS_chr3_0991_misfolding -> PAS_chr3_0991_subunit  (nucleus)

9323. PAS_chr3_1036 folding into n (PAS_chr3_1036_folding_n)
   PAS_chr3_1036_peptide -> PAS_chr3_1036_folding  (nucleus)

9324. PAS_chr3_1036 Misfolding (PAS_chr3_1036_misfold_n)
   PAS_chr3_1036_folding -> PAS_chr3_1036_misfolding  (nucleus)

9325. PAS_chr3_1036 Misfolding (PAS_chr3_1036_degradation_misfolding_n)
   PAS_chr3_1036_misfolding -> PAS_chr3_1036_subunit  (nucleus)

9326. PAS_chr3_1041 folding into n (PAS_chr3_1041_folding_n)
   PAS_chr3_1041_peptide -> PAS_chr3_1041_folding  (nucleus)

9327. PAS_chr3_1041 Misfolding (PAS_chr3_1041_misfold_n)
   PAS_chr3_1041_folding -> PAS_chr3_1041_misfolding  (nucleus)

9328. PAS_chr3_1041 Misfolding (PAS_chr3_1041_degradation_misfolding_n)
   PAS_chr3_1041_misfolding -> PAS_chr3_1041_subunit  (nucleus)

9329. PAS_chr3_1103 folding into n (PAS_chr3_1103_folding_n)
   PAS_chr3_1103_peptide -> PAS_chr3_1103_folding  (nucleus)

9330. PAS_chr3_1103 Misfolding (PAS_chr3_1103_misfold_n)
   PAS_chr3_1103_folding -> PAS_chr3_1103_misfolding  (nucleus)

9331. PAS_chr3_1103 Misfolding (PAS_chr3_1103_degradation_misfolding_n)
   PAS_chr3_1103_misfolding -> PAS_chr3_1103_subunit  (nucleus)

9332. PAS_chr3_1118 folding into n (PAS_chr3_1118_folding_n)
   PAS_chr3_1118_peptide -> PAS_chr3_1118_folding  (nucleus)

9333. PAS_chr3_1118 Misfolding (PAS_chr3_1118_misfold_n)
   PAS_chr3_1118_folding -> PAS_chr3_1118_misfolding  (nucleus)

9334. PAS_chr3_1118 Misfolding (PAS_chr3_1118_degradation_misfolding_n)
   PAS_chr3_1118_misfolding -> PAS_chr3_1118_subunit  (nucleus)

9335. PAS_chr3_1129 folding into n (PAS_chr3_1129_folding_n)
   PAS_chr3_1129_peptide -> PAS_chr3_1129_folding  (nucleus)

9336. PAS_chr3_1129 Misfolding (PAS_chr3_1129_misfold_n)
   PAS_chr3_1129_folding -> PAS_chr3_1129_misfolding  (nucleus)

9337. PAS_chr3_1129 Misfolding (PAS_chr3_1129_degradation_misfolding_n)
   PAS_chr3_1129_misfolding -> PAS_chr3_1129_subunit  (nucleus)

9338. PAS_chr4_0030 folding into n (PAS_chr4_0030_folding_n)
   PAS_chr4_0030_peptide -> PAS_chr4_0030_folding  (nucleus)

9339. PAS_chr4_0030 Misfolding (PAS_chr4_0030_misfold_n)
   PAS_chr4_0030_folding -> PAS_chr4_0030_misfolding  (nucleus)

9340. PAS_chr4_0030 Misfolding (PAS_chr4_0030_degradation_misfolding_n)
   PAS_chr4_0030_misfolding -> PAS_chr4_0030_subunit  (nucleus)

9341. PAS_chr4_0105 folding into n (PAS_chr4_0105_folding_n)
   PAS_chr4_0105_peptide -> PAS_chr4_0105_folding  (nucleus)

9342. PAS_chr4_0105 Misfolding (PAS_chr4_0105_misfold_n)
   PAS_chr4_0105_folding -> PAS_chr4_0105_misfolding  (nucleus)

9343. PAS_chr4_0105 Misfolding (PAS_chr4_0105_degradation_misfolding_n)
   PAS_chr4_0105_misfolding -> PAS_chr4_0105_subunit  (nucleus)

9344. PAS_chr4_0185 folding into n (PAS_chr4_0185_folding_n)
   PAS_chr4_0185_peptide -> PAS_chr4_0185_folding  (nucleus)

9345. PAS_chr4_0185 Misfolding (PAS_chr4_0185_misfold_n)
   PAS_chr4_0185_folding -> PAS_chr4_0185_misfolding  (nucleus)

9346. PAS_chr4_0185 Misfolding (PAS_chr4_0185_degradation_misfolding_n)
   PAS_chr4_0185_misfolding -> PAS_chr4_0185_subunit  (nucleus)

9347. PAS_chr4_0231 folding into n (PAS_chr4_0231_folding_n)
   PAS_chr4_0231_peptide -> PAS_chr4_0231_folding  (nucleus)

9348. PAS_chr4_0231 Misfolding (PAS_chr4_0231_misfold_n)
   PAS_chr4_0231_folding -> PAS_chr4_0231_misfolding  (nucleus)

9349. PAS_chr4_0231 Misfolding (PAS_chr4_0231_degradation_misfolding_n)
   PAS_chr4_0231_misfolding -> PAS_chr4_0231_subunit  (nucleus)

9350. PAS_chr4_0258 folding into n (PAS_chr4_0258_folding_n)
   PAS_chr4_0258_peptide -> PAS_chr4_0258_folding  (nucleus)

9351. PAS_chr4_0258 Misfolding (PAS_chr4_0258_misfold_n)
   PAS_chr4_0258_folding -> PAS_chr4_0258_misfolding  (nucleus)

9352. PAS_chr4_0258 Misfolding (PAS_chr4_0258_degradation_misfolding_n)
   PAS_chr4_0258_misfolding -> PAS_chr4_0258_subunit  (nucleus)

9353. PAS_chr4_0278 folding into n (PAS_chr4_0278_folding_n)
   PAS_chr4_0278_peptide -> PAS_chr4_0278_folding  (nucleus)

9354. PAS_chr4_0278 Misfolding (PAS_chr4_0278_misfold_n)
   PAS_chr4_0278_folding -> PAS_chr4_0278_misfolding  (nucleus)

9355. PAS_chr4_0278 Misfolding (PAS_chr4_0278_degradation_misfolding_n)
   PAS_chr4_0278_misfolding -> PAS_chr4_0278_subunit  (nucleus)

9356. PAS_chr4_0299 folding into n (PAS_chr4_0299_folding_n)
   PAS_chr4_0299_peptide -> PAS_chr4_0299_folding  (nucleus)

9357. PAS_chr4_0299 Misfolding (PAS_chr4_0299_misfold_n)
   PAS_chr4_0299_folding -> PAS_chr4_0299_misfolding  (nucleus)

9358. PAS_chr4_0299 Misfolding (PAS_chr4_0299_degradation_misfolding_n)
   PAS_chr4_0299_misfolding -> PAS_chr4_0299_subunit  (nucleus)

9359. PAS_chr4_0423 folding into n (PAS_chr4_0423_folding_n)
   PAS_chr4_0423_peptide -> PAS_chr4_0423_folding  (nucleus)

9360. PAS_chr4_0423 Misfolding (PAS_chr4_0423_misfold_n)
   PAS_chr4_0423_folding -> PAS_chr4_0423_misfolding  (nucleus)

9361. PAS_chr4_0423 Misfolding (PAS_chr4_0423_degradation_misfolding_n)
   PAS_chr4_0423_misfolding -> PAS_chr4_0423_subunit  (nucleus)

9362. PAS_chr4_0464 folding into n (PAS_chr4_0464_folding_n)
   PAS_chr4_0464_peptide -> PAS_chr4_0464_folding  (nucleus)

9363. PAS_chr4_0464 Misfolding (PAS_chr4_0464_misfold_n)
   PAS_chr4_0464_folding -> PAS_chr4_0464_misfolding  (nucleus)

9364. PAS_chr4_0464 Misfolding (PAS_chr4_0464_degradation_misfolding_n)
   PAS_chr4_0464_misfolding -> PAS_chr4_0464_subunit  (nucleus)

9365. PAS_chr4_0512 folding into n (PAS_chr4_0512_folding_n)
   PAS_chr4_0512_peptide -> PAS_chr4_0512_folding  (nucleus)

9366. PAS_chr4_0512 Misfolding (PAS_chr4_0512_misfold_n)
   PAS_chr4_0512_folding -> PAS_chr4_0512_misfolding  (nucleus)

9367. PAS_chr4_0512 Misfolding (PAS_chr4_0512_degradation_misfolding_n)
   PAS_chr4_0512_misfolding -> PAS_chr4_0512_subunit  (nucleus)

9368. PAS_chr4_0547 folding into n (PAS_chr4_0547_folding_n)
   PAS_chr4_0547_peptide -> PAS_chr4_0547_folding  (nucleus)

9369. PAS_chr4_0547 Misfolding (PAS_chr4_0547_misfold_n)
   PAS_chr4_0547_folding -> PAS_chr4_0547_misfolding  (nucleus)

9370. PAS_chr4_0547 Misfolding (PAS_chr4_0547_degradation_misfolding_n)
   PAS_chr4_0547_misfolding -> PAS_chr4_0547_subunit  (nucleus)

9371. PAS_chr4_0661 folding into n (PAS_chr4_0661_folding_n)
   PAS_chr4_0661_peptide -> PAS_chr4_0661_folding  (nucleus)

9372. PAS_chr4_0661 Misfolding (PAS_chr4_0661_misfold_n)
   PAS_chr4_0661_folding -> PAS_chr4_0661_misfolding  (nucleus)

9373. PAS_chr4_0661 Misfolding (PAS_chr4_0661_degradation_misfolding_n)
   PAS_chr4_0661_misfolding -> PAS_chr4_0661_subunit  (nucleus)

9374. PAS_chr4_0667 folding into n (PAS_chr4_0667_folding_n)
   PAS_chr4_0667_peptide -> PAS_chr4_0667_folding  (nucleus)

9375. PAS_chr4_0667 Misfolding (PAS_chr4_0667_misfold_n)
   PAS_chr4_0667_folding -> PAS_chr4_0667_misfolding  (nucleus)

9376. PAS_chr4_0667 Misfolding (PAS_chr4_0667_degradation_misfolding_n)
   PAS_chr4_0667_misfolding -> PAS_chr4_0667_subunit  (nucleus)

9377. PAS_chr4_0701 folding into n (PAS_chr4_0701_folding_n)
   PAS_chr4_0701_peptide -> PAS_chr4_0701_folding  (nucleus)

9378. PAS_chr4_0701 Misfolding (PAS_chr4_0701_misfold_n)
   PAS_chr4_0701_folding -> PAS_chr4_0701_misfolding  (nucleus)

9379. PAS_chr4_0701 Misfolding (PAS_chr4_0701_degradation_misfolding_n)
   PAS_chr4_0701_misfolding -> PAS_chr4_0701_subunit  (nucleus)

9380. PAS_chr4_0716 folding into n (PAS_chr4_0716_folding_n)
   PAS_chr4_0716_peptide -> PAS_chr4_0716_folding  (nucleus)

9381. PAS_chr4_0716 Misfolding (PAS_chr4_0716_misfold_n)
   PAS_chr4_0716_folding -> PAS_chr4_0716_misfolding  (nucleus)

9382. PAS_chr4_0716 Misfolding (PAS_chr4_0716_degradation_misfolding_n)
   PAS_chr4_0716_misfolding -> PAS_chr4_0716_subunit  (nucleus)

9383. PAS_chr4_0717 folding into n (PAS_chr4_0717_folding_n)
   PAS_chr4_0717_peptide -> PAS_chr4_0717_folding  (nucleus)

9384. PAS_chr4_0717 Misfolding (PAS_chr4_0717_misfold_n)
   PAS_chr4_0717_folding -> PAS_chr4_0717_misfolding  (nucleus)

9385. PAS_chr4_0717 Misfolding (PAS_chr4_0717_degradation_misfolding_n)
   PAS_chr4_0717_misfolding -> PAS_chr4_0717_subunit  (nucleus)

9386. PAS_chr4_0728 folding into n (PAS_chr4_0728_folding_n)
   PAS_chr4_0728_peptide -> PAS_chr4_0728_folding  (nucleus)

9387. PAS_chr4_0728 Misfolding (PAS_chr4_0728_misfold_n)
   PAS_chr4_0728_folding -> PAS_chr4_0728_misfolding  (nucleus)

9388. PAS_chr4_0728 Misfolding (PAS_chr4_0728_degradation_misfolding_n)
   PAS_chr4_0728_misfolding -> PAS_chr4_0728_subunit  (nucleus)

9389. PAS_chr4_0742 folding into n (PAS_chr4_0742_folding_n)
   PAS_chr4_0742_peptide -> PAS_chr4_0742_folding  (nucleus)

9390. PAS_chr4_0742 Misfolding (PAS_chr4_0742_misfold_n)
   PAS_chr4_0742_folding -> PAS_chr4_0742_misfolding  (nucleus)

9391. PAS_chr4_0742 Misfolding (PAS_chr4_0742_degradation_misfolding_n)
   PAS_chr4_0742_misfolding -> PAS_chr4_0742_subunit  (nucleus)

9392. PAS_chr4_0750 folding into n (PAS_chr4_0750_folding_n)
   PAS_chr4_0750_peptide -> PAS_chr4_0750_folding  (nucleus)

9393. PAS_chr4_0750 Misfolding (PAS_chr4_0750_misfold_n)
   PAS_chr4_0750_folding -> PAS_chr4_0750_misfolding  (nucleus)

9394. PAS_chr4_0750 Misfolding (PAS_chr4_0750_degradation_misfolding_n)
   PAS_chr4_0750_misfolding -> PAS_chr4_0750_subunit  (nucleus)

9395. PAS_chr4_0761 folding into n (PAS_chr4_0761_folding_n)
   PAS_chr4_0761_peptide -> PAS_chr4_0761_folding  (nucleus)

9396. PAS_chr4_0761 Misfolding (PAS_chr4_0761_misfold_n)
   PAS_chr4_0761_folding -> PAS_chr4_0761_misfolding  (nucleus)

9397. PAS_chr4_0761 Misfolding (PAS_chr4_0761_degradation_misfolding_n)
   PAS_chr4_0761_misfolding -> PAS_chr4_0761_subunit  (nucleus)

9398. PAS_chr4_0803 folding into n (PAS_chr4_0803_folding_n)
   PAS_chr4_0803_peptide -> PAS_chr4_0803_folding  (nucleus)

9399. PAS_chr4_0803 Misfolding (PAS_chr4_0803_misfold_n)
   PAS_chr4_0803_folding -> PAS_chr4_0803_misfolding  (nucleus)